Transport in an organism or community that the file does not name
Subsystem of 1056 (emmaatlls/git_repository_emma), a genome-scale metabolic model of an organism or community that the file does not name. It holds 123 reactions and 109 genes.
The model file names no subsystems; reactions are grouped by the subsystem or pathway that their identifiers have in BiGG, VMH, KEGG or MetaCyc, so a group may be only a fragment of its pathway.

reaction | equation | compartment | EC | gene rule | PMID
2 Phosphoglycolate transport inout via proton symport | 2-Phosphoglycolate [extracellular space] + H+ [extracellular space] ⇌ 2-Phosphoglycolate [cytosol] + H+ [cytosol] | several | - | - | -
N-Acetyl-D-glucosamine transport via PEP:Pyr PTS | N-Acetyl-D-glucosamine [extracellular space] + Phosphoenolpyruvate [cytosol] → N-Acetyl-D-glucosamine 6-phosphate [cytosol] + Pyruvate [cytosol] | several | - | LGNGDG_01669 or (LGNGDG_01669 and LGNGDG_01670) | -
Galactose transport via PTS | D-Galactose [extracellular space] + Phosphoenolpyruvate [cytosol] ⇌ D-Galactose 6-phosphate [cytosol] + Pyruvate [cytosol] | several | - | LGNGDG_01669 and LGNGDG_01670 | -
L-alanine transport via ABC system | L-Alanine [extracellular space] + ATP [cytosol] + H2O [cytosol] → ADP [cytosol] + L-Alanine [cytosol] + H+ [cytosol] + Phosphate [cytosol] | several | - | LGNGDG_00435 or LGNGDG_01835 or (LGNGDG_00541 and LGNGDG_01437 and LGNGDG_01816 and LGNGDG_03101 and LGNGDG_03103) | -
Arbutin transport via PEPPyr PTS | Arbutin [extracellular space] + Phosphoenolpyruvate [cytosol] → Arbutin 6-phosphate [cytosol] + Pyruvate [cytosol] | several | - | LGNGDG_01669 or (LGNGDG_01669 and LGNGDG_01670) | -
L-arabinose transport via proton symport | L-Arabinose [extracellular space] + H+ [extracellular space] → L-Arabinose [cytosol] + H+ [cytosol] | several | - | LGNGDG_00261 or LGNGDG_00456 | -
L-ascorbate transport via PEP:Pyr PTS | L-Ascorbate [extracellular space] + Phosphoenolpyruvate [cytosol] → L-ascorbate-6-phosphate [cytosol] + Pyruvate [cytosol] | several | - | LGNGDG_01669 and LGNGDG_01670 | -
L-aspartate transport via ABC system | L-Aspartate [extracellular space] + ATP [cytosol] + H2O [cytosol] → ADP [cytosol] + L-Aspartate [cytosol] + H+ [cytosol] + Phosphate [cytosol] | several | 3.6.3.21 | LGNGDG_00435 or LGNGDG_01835 or (LGNGDG_00435 and LGNGDG_01835) or (LGNGDG_01207 and LGNGDG_01208 and LGNGDG_01210) | -
Butanesulfonate transport via ABC system | ATP [cytosol] + Butanesulfonate [extracellular space] + H2O [cytosol] → ADP [cytosol] + Butanesulfonate [cytosol] + H+ [cytosol] + Phosphate [cytosol] | several | - | LGNGDG_04102 and LGNGDG_04494 | -
Cadminum transport out via antiport | Cadmium [cytosol] + H+ [extracellular space] + Potassium [extracellular space] → Cadmium [extracellular space] + H+ [cytosol] + Potassium [cytosol] | several | - | LGNGDG_00019 | -
Choline transport via ABC system | ATP [cytosol] + Choline [extracellular space] + H2O [cytosol] → ADP [cytosol] + Choline [cytosol] + H+ [cytosol] + Phosphate [cytosol] | several | - | LGNGDG_00549 or LGNGDG_04354 or (LGNGDG_00549 and LGNGDG_04354) | -
Choline sulfate transport in via ABC system | ATP [cytosol] + Choline sulfate [extracellular space] + H2O [cytosol] → ADP [cytosol] + Choline sulfate [cytosol] + H+ [cytosol] + Phosphate [cytosol] | several | - | LGNGDG_04354 or (LGNGDG_00549 and LGNGDG_04354) | -
L-carnitine transport via ABC system | ATP [cytosol] + L-Carnitine [extracellular space] + H2O [cytosol] → ADP [cytosol] + L-Carnitine [cytosol] + H+ [cytosol] + Phosphate [cytosol] | several | - | LGNGDG_04354 or (LGNGDG_00549 and LGNGDG_04354) | -
Cytosine transport in via proton symport | Cytosine [extracellular space] + H+ [extracellular space] → Cytosine [cytosol] + H+ [cytosol] | several | - | LGNGDG_04345 | -
L-cysteine transport via ABC system | ATP [cytosol] + L-Cysteine [extracellular space] + H2O [cytosol] → ADP [cytosol] + L-Cysteine [cytosol] + H+ [cytosol] + Phosphate [cytosol] | several | 3.6.3.21 | LGNGDG_00435 or LGNGDG_01835 or (LGNGDG_00435 and LGNGDG_01835) | -
Major Facilitator(MFS) TCDB:2.A.1.14.6 | Chloride [extracellular space] ⇌ Chloride [cytosol] | several | - | LGNGDG_04354 | -
D-alanine transport via proton symport | D-Alanine [extracellular space] + H+ [extracellular space] → D-Alanine [cytosol] + H+ [cytosol] | several | - | LGNGDG_03444 | -
Dextrin transport in via proton symport | Dextrin [extracellular space] + H+ [extracellular space] → Dextrin [cytosol] + H+ [cytosol] | several | - | - | -
Dipeptide transport via ABC system  ala asp | Ala L asp L [extracellular space] + ATP [cytosol] + H2O [cytosol] → ADP [cytosol] + Ala L asp L [cytosol] + H+ [cytosol] + Phosphate [cytosol] | several | - | LGNGDG_01042 and LGNGDG_02888 | -
Dipeptide transport via ABC system  gly glu | ATP [cytosol] + Gly glu L [extracellular space] + H2O [cytosol] → ADP [cytosol] + Gly glu L [cytosol] + H+ [cytosol] + Phosphate [cytosol] | several | - | LGNGDG_01042 and LGNGDG_02888 | -
Dipeptide transport via ABC system  met ala | ATP [cytosol] + H2O [cytosol] + Met L ala L C8H16N2O3S [extracellular space] → ADP [cytosol] + H+ [cytosol] + Met L ala L C8H16N2O3S [cytosol] + Phosphate [cytosol] | several | - | LGNGDG_01042 and LGNGDG_02888 | -
Dipeptide transport via ABC system  gly asp | ATP [cytosol] + Gly asp L [extracellular space] + H2O [cytosol] → ADP [cytosol] + Gly asp L [cytosol] + H+ [cytosol] + Phosphate [cytosol] | several | - | LGNGDG_01042 and LGNGDG_02888 | -
Dipeptide transport via ABC system  gly pro L | ATP [cytosol] + Gly pro L C7H12N2O3 [extracellular space] + H2O [cytosol] → ADP [cytosol] + Gly pro L C7H12N2O3 [cytosol] + H+ [cytosol] + Phosphate [cytosol] | several | - | LGNGDG_01042 and LGNGDG_02888 | -
Dipeptide transport via ABC system  cgly | ATP [cytosol] + Cys Gly [extracellular space] + H2O [cytosol] → ADP [cytosol] + Cys Gly [cytosol] + H+ [cytosol] + Phosphate [cytosol] | several | - | LGNGDG_01042 and LGNGDG_02888 | -
Dipeptide transport via ABC system  ala glu | Ala L glu L [extracellular space] + ATP [cytosol] + H2O [cytosol] → ADP [cytosol] + Ala L glu L [cytosol] + H+ [cytosol] + Phosphate [cytosol] | several | - | LGNGDG_01042 and LGNGDG_02888 | -
Dipeptide transport via ABC system  gly asn | ATP [cytosol] + Gly asn L [extracellular space] + H2O [cytosol] → ADP [cytosol] + Gly asn L [cytosol] + H+ [cytosol] + Phosphate [cytosol] | several | - | LGNGDG_01042 and LGNGDG_02888 | -
Ethanesulfonate transport via ABC system | ATP [cytosol] + Ethanesulfonate [extracellular space] + H2O [cytosol] → ADP [cytosol] + Ethanesulfonate [cytosol] + H+ [cytosol] + Phosphate [cytosol] | several | - | LGNGDG_04102 and LGNGDG_04494 | -
Iron (II) transport via ABC system | ATP [cytosol] + Fe2+ [extracellular space] + H2O [cytosol] → ADP [cytosol] + Fe2+ [cytosol] + H+ [cytosol] + Phosphate [cytosol] | several | - | LGNGDG_03252 or LGNGDG_04873 | -
Iron (III) transport via ABC system | ATP [cytosol] + Iron (Fe3+) [extracellular space] + H2O [cytosol] → ADP [cytosol] + Iron (Fe3+) [cytosol] + H+ [cytosol] + Phosphate [cytosol] | several | 3.6.3.30 | LGNGDG_04555 or LGNGDG_04873 | -
Folate transport via proton simport | Folate [extracellular space] + H+ [extracellular space] → Folate [cytosol] + H+ [cytosol] | several | - | - | -
Formate transport in via proton symport | Formate [extracellular space] + H+ [extracellular space] → Formate [cytosol] + H+ [cytosol] | several | - | LGNGDG_01385 or LGNGDG_01386 | -
D-fructose transport via PEP:Pyr PTS | D-Fructose [extracellular space] + Phosphoenolpyruvate [cytosol] → D-Fructose 1-phosphate [cytosol] + Pyruvate [cytosol] | several | - | LGNGDG_01669 or LGNGDG_01671 or (LGNGDG_01669 and LGNGDG_01671) or (LGNGDG_01669 and LGNGDG_02224) or (LGNGDG_01669 and LGNGDG_01670 and LGNGDG_02224) | -
Fumarate reversible transport via symport | Fumarate [extracellular space] + H+ [extracellular space] → Fumarate [cytosol] + H+ [cytosol] | several | - | LGNGDG_03428 | -
D-galactonate transport via proton symport, reversible | D-Galactonate [extracellular space] + H+ [extracellular space] → D-Galactonate [cytosol] + H+ [cytosol] | several | - | LGNGDG_02582 | -
Galactarate transport in via proton symport | D Galactarate [extracellular space] + H+ [extracellular space] → D Galactarate [cytosol] + H+ [cytosol] | several | - | - | -
Galactitol transport via PEP:Pyr PTS | Galactitol [extracellular space] + Phosphoenolpyruvate [cytosol] → Galactitol 1-phosphate [cytosol] + Pyruvate [cytosol] | several | - | LGNGDG_01669 or (LGNGDG_01669 and LGNGDG_01670) | -
D-galacturonate transport via proton symport, reversible | D-Galacturonate [extracellular space] + H+ [extracellular space] → D-Galacturonate [cytosol] + H+ [cytosol] | several | - | LGNGDG_00006 or LGNGDG_02012 | -
D galactose transport in via proton symport | D-Galactose [extracellular space] + H+ [extracellular space] → D-Galactose [cytosol] + H+ [cytosol] | several | - | LGNGDG_00456 | -
D-glucosamine transport via PEP:Pyr PTS | D-Glucosamine [extracellular space] + Phosphoenolpyruvate [cytosol] → D-Glucosamine 6-phosphate [cytosol] + Pyruvate [cytosol] | several | - | LGNGDG_01669 or (LGNGDG_01669 and LGNGDG_01670) | -
D-glucuronate transport via proton symport, reversible | D-Glucuronate [extracellular space] + H+ [extracellular space] → D-Glucuronate [cytosol] + H+ [cytosol] | several | - | LGNGDG_00006 or LGNGDG_00456 or LGNGDG_02012 | -
D-glucose transport via ABC system | ATP [cytosol] + D-Glucose [extracellular space] + H2O [cytosol] → ADP [cytosol] + D-Glucose [cytosol] + H+ [cytosol] + Phosphate [cytosol] | several | 3.6.3.17 | (LGNGDG_00798 and LGNGDG_00799 and LGNGDG_03533) or (LGNGDG_01017 and LGNGDG_01425 and LGNGDG_01426) or (LGNGDG_01423 and LGNGDG_01424 and LGNGDG_01425) | -
D-glucose transport via PEP:Pyr PTS | D-Glucose [extracellular space] + Phosphoenolpyruvate [cytosol] → D-Glucose 6-phosphate [cytosol] + Pyruvate [cytosol] | several | - | LGNGDG_01669 or (LGNGDG_01669 and LGNGDG_01670) or (LGNGDG_01669 and LGNGDG_01671) | -
L-glutamine transport via ABC system | ATP [cytosol] + L-Glutamine [extracellular space] + H2O [cytosol] → ADP [cytosol] + L-Glutamine [cytosol] + H+ [cytosol] + Phosphate [cytosol] | several | 3.6.3.21 | LGNGDG_00216 or LGNGDG_00432 or LGNGDG_00435 or LGNGDG_01835 or (LGNGDG_00216 and LGNGDG_03768) | -
L-glutamate transport via ABC system | ATP [cytosol] + L-Glutamate [extracellular space] + H2O [cytosol] → ADP [cytosol] + L-Glutamate [cytosol] + H+ [cytosol] + Phosphate [cytosol] | several | 3.6.3.21 | LGNGDG_00435 or LGNGDG_01835 or (LGNGDG_00435 and LGNGDG_01835) or (LGNGDG_01207 and LGNGDG_01208 and LGNGDG_01210) | -
Na+/glutamate symport | L-Glutamate [extracellular space] + Sodium [extracellular space] → L-Glutamate [cytosol] + Sodium [cytosol] | several | - | LGNGDG_00955 | -
Glycine betaine transport via ABC system | ATP [cytosol] + Glycine betaine [extracellular space] + H2O [cytosol] → ADP [cytosol] + Glycine betaine [cytosol] + H+ [cytosol] + Phosphate [cytosol] | several | - | LGNGDG_00549 or LGNGDG_04354 or LGNGDG_05046 or (LGNGDG_00549 and LGNGDG_04354) | -
Glycine betaine transport via proton symport, reversible | Glycine betaine [extracellular space] + H+ [extracellular space] → Glycine betaine [cytosol] + H+ [cytosol] | several | - | LGNGDG_01773 | -
Sn-Glycerol 3-phosphate transport via ABC system | ATP [cytosol] + Glycerol 3-phosphate [extracellular space] + H2O [cytosol] → ADP [cytosol] + Glycerol 3-phosphate [cytosol] + H+ [cytosol] + Phosphate [cytosol] | several | 3.6.3.20 | (LGNGDG_00803 and LGNGDG_01425) or (LGNGDG_01015 and LGNGDG_01016) | -
Glycine transport via ABC system | ATP [cytosol] + Glycine [periplasm] + H2O [cytosol] → ADP [cytosol] + Glycine [cytosol] + H+ [cytosol] + Phosphate [cytosol] | several | - | LGNGDG_00318 or (LGNGDG_00571 and LGNGDG_01931 and LGNGDG_03906 and LGNGDG_04969) | -
Glutathione transport | ATP [cytosol] + Reduced glutathione [extracellular space] + H2O [cytosol] → ADP [cytosol] + Reduced glutathione [cytosol] + H+ [cytosol] + Phosphate [cytosol] | several | - | LGNGDG_02888 or (LGNGDG_00435 and LGNGDG_01835) | -
H2s transport (diffusion) | Hydrogen sulfide [cytosol] ⇌ Hydrogen sulfide [extracellular space] | several | - | none (spontaneous) | -
Hexanesulfonate transport via ABC system | ATP [cytosol] + H2O [cytosol] + Hexanesulfonate [extracellular space] → ADP [cytosol] + H+ [cytosol] + Hexanesulfonate [cytosol] + Phosphate [cytosol] | several | - | LGNGDG_04102 and LGNGDG_04494 | -
L-histidine transport via ABC system | ATP [cytosol] + H2O [cytosol] + L-Histidine [extracellular space] → ADP [cytosol] + H+ [cytosol] + L-Histidine [cytosol] + Phosphate [cytosol] | several | 3.6.3.21 | LGNGDG_00435 or LGNGDG_01835 | -
L-isoleucine transport via ABC system | ATP [cytosol] + H2O [cytosol] + L-Isoleucine [extracellular space] → ADP [cytosol] + H+ [cytosol] + L-Isoleucine [cytosol] + Phosphate [cytosol] | several | - | LGNGDG_00435 or LGNGDG_01835 or (LGNGDG_00541 and LGNGDG_01437 and LGNGDG_01816 and LGNGDG_03101 and LGNGDG_03103) | -
Inositol transport in via ABC transport | ATP [cytosol] + H2O [cytosol] + Myo-Inositol [extracellular space] → ADP [cytosol] + H+ [cytosol] + Myo-Inositol [cytosol] + Phosphate [cytosol] | several | - | LGNGDG_00802 | -
Isethionate transport via ABC system | ATP [cytosol] + H2O [cytosol] + Isethionate [extracellular space] → ADP [cytosol] + H+ [cytosol] + Isethionate [cytosol] + Phosphate [cytosol] | several | - | LGNGDG_04102 and LGNGDG_04494 | -
Lactose transport via ABC system (import) | ATP [cytosol] + H2O [cytosol] + Lactose [extracellular space] → ADP [cytosol] + H+ [cytosol] + Lactose [cytosol] + Phosphate [cytosol] | several | - | LGNGDG_01426 or (LGNGDG_01017 and LGNGDG_01425 and LGNGDG_01426) | -
Cysteate transport via ABC system | L-Cysteate [extracellular space] + ATP [cytosol] + H2O [cytosol] → L-Cysteate [cytosol] + ADP [cytosol] + H+ [cytosol] + Phosphate [cytosol] | several | - | LGNGDG_04102 and LGNGDG_04494 | -
L-leucine transport via ABC system | ATP [cytosol] + H2O [cytosol] + L-Leucine [extracellular space] → ADP [cytosol] + H+ [cytosol] + L-Leucine [cytosol] + Phosphate [cytosol] | several | - | LGNGDG_00435 or LGNGDG_01835 or (LGNGDG_00541 and LGNGDG_01437 and LGNGDG_01816 and LGNGDG_03101 and LGNGDG_03103) | -
L lysine transport out via proton antiport reversible | H+ [extracellular space] + L-Lysine [cytosol] → H+ [cytosol] + L-Lysine [extracellular space] | several | - | LGNGDG_02001 | -
L LACt3 | H+ [extracellular space] + L-Lactate [cytosol] → H+ [cytosol] + L-Lactate [extracellular space] | several | - | LGNGDG_00700 | -
MALTHPabc | ATP [cytosol] + H2O [cytosol] + Maltoheptaose [extracellular space] → ADP [cytosol] + H+ [cytosol] + Maltoheptaose [cytosol] + Phosphate [cytosol] | several | - | LGNGDG_00798 and LGNGDG_00799 and LGNGDG_03533 | -
Maltohexaose transport via ABC system | ATP [cytosol] + H2O [cytosol] + Maltohexaose [extracellular space] → ADP [cytosol] + H+ [cytosol] + Maltohexaose [cytosol] + Phosphate [cytosol] | several | - | LGNGDG_00260 and LGNGDG_03533 | -
Maltotriose transport via ABC system | ATP [cytosol] + H2O [cytosol] + Maltotriose [extracellular space] → ADP [cytosol] + H+ [cytosol] + Maltotriose [cytosol] + Phosphate [cytosol] | several | 3.6.3 | LGNGDG_00260 and LGNGDG_03533 | -
Maltose transport via ABC system | ATP [cytosol] + H2O [cytosol] + Maltose [extracellular space] → ADP [cytosol] + H+ [cytosol] + Maltose [cytosol] + Phosphate [cytosol] | several | 3.6.3.19 | LGNGDG_00260 or LGNGDG_00798 or LGNGDG_01032 or LGNGDG_03533 or LGNGDG_03536 or (LGNGDG_00798 and LGNGDG_00799 and LGNGDG_03533) or (LGNGDG_01017 and LGNGDG_01425 and LGNGDG_01426) or (LGNGDG_01423 and LGNGDG_01424 and LGNGDG_01425) | -
Maltose transport via PEP:Pyr PTS | Maltose [extracellular space] + Phosphoenolpyruvate [cytosol] → Maltose 6'-phosphate [cytosol] + Pyruvate [cytosol] | several | - | LGNGDG_01669 or (LGNGDG_01669 and LGNGDG_01670) | -
D-mannose transport via PEP:Pyr PTS | D-Mannose [extracellular space] + Phosphoenolpyruvate [cytosol] → D-Mannose 6-phosphate [cytosol] + Pyruvate [cytosol] | several | - | LGNGDG_01669 or LGNGDG_01671 or LGNGDG_02224 or (LGNGDG_01669 and LGNGDG_01670) or (LGNGDG_01669 and LGNGDG_01671) | -
D-methionine transport via ABC system | ATP [cytosol] + H2O [cytosol] + D-Methionine [extracellular space] → ADP [cytosol] + H+ [cytosol] + D-Methionine [cytosol] + Phosphate [cytosol] | several | - | LGNGDG_04357 | -
L methionine R oxide transport via ABC system | ATP [cytosol] + H2O [cytosol] + L methionine R oxide [extracellular space] → ADP [cytosol] + H+ [cytosol] + L methionine R oxide [cytosol] + Phosphate [cytosol] | several | - | LGNGDG_04357 | -
L methionine S oxide transport via ABC system | ATP [cytosol] + H2O [cytosol] + L Methionine S oxide [extracellular space] → ADP [cytosol] + H+ [cytosol] + L Methionine S oxide [cytosol] + Phosphate [cytosol] | several | - | LGNGDG_04357 | -
L-methionine transport via ABC system | ATP [cytosol] + H2O [cytosol] + L-Methionine [extracellular space] → ADP [cytosol] + H+ [cytosol] + L-Methionine [cytosol] + Phosphate [cytosol] | several | - | LGNGDG_00435 or LGNGDG_01835 or LGNGDG_04357 or LGNGDG_04358 | -
Magnesium transport in/out via permease (no H+) | Magnesium [cytosol] ⇌ Magnesium [extracellular space] | several | - | LGNGDG_01351 or LGNGDG_01702 or LGNGDG_02746 | -
Mannitol transport via PEP:Pyr PTS | D-Mannitol [extracellular space] + Phosphoenolpyruvate [cytosol] → D-Mannitol 1-phosphate [cytosol] + Pyruvate [cytosol] | several | - | LGNGDG_01669 or (LGNGDG_01669 and LGNGDG_01670) | -
Manganese transport via ABC system | ATP [cytosol] + H2O [cytosol] + Manganese [extracellular space] → ADP [cytosol] + H+ [cytosol] + Manganese [cytosol] + Phosphate [cytosol] | several | 3.6.3.35 | LGNGDG_02512 or LGNGDG_03541 | -
Molybdate transport via ABC system | ATP [cytosol] + H2O [cytosol] + Molybdate [extracellular space] → ADP [cytosol] + H+ [cytosol] + Molybdate [cytosol] + Phosphate [cytosol] | several | 3.6.3.29 | LGNGDG_00898 or LGNGDG_04373 or (LGNGDG_00888 and LGNGDG_04373) or (LGNGDG_00889 and LGNGDG_00890) or (LGNGDG_00889 and LGNGDG_00898) or (LGNGDG_00889 and LGNGDG_04373) or (LGNGDG_00890 and LGNGDG_04373) or (LGNGDG_00888 and LGNGDG_00889 and LGNGDG_04373) or (LGNGDG_00888 and LGNGDG_00890 and LGNGDG_04373) or (LGNGDG_00889 and LGNGDG_00890 and LGNGDG_00898) or (LGNGDG_00889 and LGNGDG_00890 and LGNGDG_04373) or (LGNGDG_00888 and LGNGDG_00889 and LGNGDG_00890 and LGNGDG_04373) | -
Methanesulfonate transport via ABC system | ATP [cytosol] + H2O [cytosol] + Methanesulfonate [extracellular space] → ADP [cytosol] + H+ [cytosol] + Methanesulfonate [cytosol] + Phosphate [cytosol] | several | - | LGNGDG_04102 and LGNGDG_04494 | -
Nickel transport via ABC system | ATP [cytosol] + H2O [cytosol] + Nickel [extracellular space] → ADP [cytosol] + H+ [cytosol] + Nickel [cytosol] + Phosphate [cytosol] | several | 3.6.3.24 | LGNGDG_01713 | -
Nitrate transport in via proton symport | H+ [extracellular space] + Nitrate [extracellular space] → H+ [cytosol] + Nitrate [cytosol] | several | - | LGNGDG_00612 | -
Octadecanoate transport via proton symport | H+ [periplasm] + Octadecanoate (n-C18:0) [periplasm] → H+ [cytosol] + Octadecanoate (n-C18:0) [cytosol] | several | - | LGNGDG_00970 | -
Octadecenoate transport via proton symport | H+ [periplasm] + Octadecenoate (n-C18:1) [periplasm] → H+ [cytosol] + Octadecenoate (n-C18:1) [cytosol] | several | - | LGNGDG_00970 | -
Phosphate transport in/out via three Na+ symporter | 3 Sodium [extracellular space] + Phosphate [extracellular space] → 3 Sodium [cytosol] + Phosphate [cytosol] | several | - | LGNGDG_00625 | -
Tripeptide Opp3 transport | ATP [cytosol] + H2O [cytosol] + Proline-histidine-glutamine tripeptide [extracellular space] → ADP [cytosol] + H+ [cytosol] + Phosphate [cytosol] + Proline-histidine-glutamine tripeptide [cytosol] | several | - | LGNGDG_02888 | -
L-proline transport via ABC system | ATP [cytosol] + H2O [cytosol] + L-Proline [extracellular space] → ADP [cytosol] + H+ [cytosol] + Phosphate [cytosol] + L-Proline [cytosol] | several | - | LGNGDG_00435 or LGNGDG_00549 or LGNGDG_01835 or LGNGDG_05046 | -
Putrescine transport via ABC system | ATP [cytosol] + H2O [cytosol] + Putrescine [extracellular space] → ADP [cytosol] + H+ [cytosol] + Phosphate [cytosol] + Putrescine [cytosol] | several | 3.6.3.31 | LGNGDG_01713 or LGNGDG_01748 or LGNGDG_01938 or (LGNGDG_01748 and LGNGDG_01939) | -
L-rhamnose transport (ATP-dependent) | ATP [cytosol] + H2O [cytosol] + L-Rhamnose [extracellular space] → ADP [cytosol] + H+ [cytosol] + Phosphate [cytosol] + L-Rhamnose [cytosol] | several | - | LGNGDG_01041 and LGNGDG_03625 | -
Tripeptide transport | ATP [cytosol] + H2O [cytosol] + Serine-glutamine-glycine tripeptide [extracellular space] → ADP [cytosol] + H+ [cytosol] + Phosphate [cytosol] + Serine-glutamine-glycine tripeptide [cytosol] | several | - | LGNGDG_02888 | -
L-serine transport via ABC system (periplasm) | ATP [cytosol] + H2O [cytosol] + L-Serine [periplasm] → ADP [cytosol] + H+ [cytosol] + Phosphate [cytosol] + L-Serine [cytosol] | several | - | LGNGDG_00571 and LGNGDG_01931 and LGNGDG_03906 and LGNGDG_04969 | -
SKMt2 | H+ [extracellular space] + Shikimate [extracellular space] → H+ [cytosol] + Shikimate [cytosol] | several | - | LGNGDG_02509 | -
Siderophore Mediated Iron Acquisition: Staphyloferrin A transport via ABC | ATP [cytosol] + H2O [cytosol] + Iron bound extracellular staphyloferrin B [extracellular space] → ADP [cytosol] + Fe2+ [cytosol] + H+ [cytosol] + Phosphate [cytosol] + Staphyloferrin B [cytosol] | several | - | LGNGDG_04873 | -
Siderophore Mediated Iron Acquisition: Staphyloferrin B transport via ABC | ATP [cytosol] + H2O [cytosol] + Iron bound extracellular staphyloferrin A [extracellular space] → ADP [cytosol] + Fe2+ [cytosol] + H+ [cytosol] + Phosphate [cytosol] + Staphyloferrin A [cytosol] | several | - | LGNGDG_04873 | -
Siderophore Mediated Iron Acquisition: Staphyloferrin A export | ATP [cytosol] + H2O [cytosol] + Staphyloferrin A [cytosol] → ADP [cytosol] + H+ [cytosol] + Phosphate [cytosol] + Staphyloferrin A [extracellular space] | several | - | LGNGDG_04873 | -
STFRNAt | Staphyloferrin A [cytosol] → Staphyloferrin A [extracellular space] | several | - | LGNGDG_03684 | -
Sulfate transport in via proton symport | H+ [extracellular space] + Sulfate [extracellular space] → H+ [cytosol] + Sulfate [cytosol] | several | - | LGNGDG_00232 | -
Spermidine transport via ABC system | ATP [cytosol] + H2O [cytosol] + Spermidine [extracellular space] → ADP [cytosol] + H+ [cytosol] + Phosphate [cytosol] + Spermidine [cytosol] | several | 3.6.3.31 | LGNGDG_01748 | -
Sucrose ABC transporter (periplasm) | ATP [cytosol] + H2O [cytosol] + Sucrose [periplasm] → ADP [cytosol] + H+ [cytosol] + Phosphate [cytosol] + Sucrose [cytosol] | several | - | LGNGDG_00799 and LGNGDG_03533 | -
Sucrose transport via PEP:Pyr PTS | Phosphoenolpyruvate [cytosol] + Sucrose [extracellular space] → Pyruvate [cytosol] + Sucrose 6-phosphate [cytosol] | several | - | LGNGDG_01669 or (LGNGDG_01669 and LGNGDG_01670) | -
Sulfoacetate transport via ABC system | ATP [cytosol] + H2O [cytosol] + Sulfoacetate [extracellular space] → ADP [cytosol] + H+ [cytosol] + Phosphate [cytosol] + Sulfoacetate [cytosol] | several | - | LGNGDG_04102 and LGNGDG_04494 | -
Sulfate transport via ABC system | ATP [cytosol] + H2O [cytosol] + Sulfate [extracellular space] → ADP [cytosol] + H+ [cytosol] + Phosphate [cytosol] + Sulfate [cytosol] | several | 3.6.3.25 | LGNGDG_04373 or LGNGDG_04555 or (LGNGDG_00888 and LGNGDG_04373) or (LGNGDG_00889 and LGNGDG_04373) or (LGNGDG_00890 and LGNGDG_04282) or (LGNGDG_00890 and LGNGDG_04373) or (LGNGDG_00888 and LGNGDG_00889 and LGNGDG_04373) or (LGNGDG_00888 and LGNGDG_00890 and LGNGDG_04373) or (LGNGDG_00889 and LGNGDG_00890 and LGNGDG_04373) or (LGNGDG_00888 and LGNGDG_00889 and LGNGDG_00890 and LGNGDG_04373) or (LGNGDG_04385 and LGNGDG_04386 and LGNGDG_04387 and LGNGDG_04388) | -
Sulfur diffusion | Sulfur [extracellular space] ⇌ Sulfur [cytosol] | several | - | none (spontaneous) | -
Tartrate/succinate antiporter | Succinate [cytosol] + L-tartrate [extracellular space] ⇌ Succinate [extracellular space] + L-tartrate [cytosol] | several | - | - | -
Taurine transport via ABC system | ATP [cytosol] + H2O [cytosol] + Taurine [extracellular space] → ADP [cytosol] + H+ [cytosol] + Phosphate [cytosol] + Taurine [cytosol] | several | 3.6.3.36 | LGNGDG_01841 or LGNGDG_04371 or (LGNGDG_04102 and LGNGDG_04494) or (LGNGDG_04369 and LGNGDG_04371) | -
Trehalose  transport via ABC system | ATP [cytosol] + H2O [cytosol] + Trehalose [extracellular space] → ADP [cytosol] + H+ [cytosol] + Phosphate [cytosol] + Trehalose [cytosol] | several | - | LGNGDG_00798 and LGNGDG_00799 and LGNGDG_03533 | -
Trehalose transport via PEP:Pyr PTS | Phosphoenolpyruvate [cytosol] + Trehalose [extracellular space] → Pyruvate [cytosol] + Alpha,alpha'-Trehalose 6-phosphate [cytosol] | several | 2.7.1.69 | LGNGDG_01669 or (LGNGDG_01669 and LGNGDG_01670) | -
Thiosulfate transport via ABC system | ATP [cytosol] + H2O [cytosol] + Thiosulfate [extracellular space] → ADP [cytosol] + H+ [cytosol] + Phosphate [cytosol] + Thiosulfate [cytosol] | several | 3.6.3.25 | LGNGDG_04373 or (LGNGDG_00888 and LGNGDG_04373) or (LGNGDG_00889 and LGNGDG_04373) or (LGNGDG_00890 and LGNGDG_04282) or (LGNGDG_00890 and LGNGDG_04373) or (LGNGDG_00888 and LGNGDG_00889 and LGNGDG_04373) or (LGNGDG_00888 and LGNGDG_00890 and LGNGDG_04373) or (LGNGDG_00889 and LGNGDG_00890 and LGNGDG_04373) or (LGNGDG_00888 and LGNGDG_00889 and LGNGDG_00890 and LGNGDG_04373) | -
Uracil transport in via proton symport | H+ [extracellular space] + Uracil [extracellular space] → H+ [cytosol] + Uracil [cytosol] | several | - | LGNGDG_01885 | -
L-valine transport via ABC system | ATP [cytosol] + H2O [cytosol] + L-Valine [extracellular space] → ADP [cytosol] + H+ [cytosol] + Phosphate [cytosol] + L-Valine [cytosol] | several | - | LGNGDG_00435 or LGNGDG_01835 or (LGNGDG_00541 and LGNGDG_01437 and LGNGDG_01816 and LGNGDG_03101 and LGNGDG_03103) | -
D-xylose transport via ABC system | ATP [cytosol] + H2O [cytosol] + D-Xylose [extracellular space] → ADP [cytosol] + H+ [cytosol] + Phosphate [cytosol] + D-Xylose [cytosol] | several | - | LGNGDG_03625 or (LGNGDG_02184 and LGNGDG_02185 and LGNGDG_02186) | -
D-xylose transport in via proton symport | H+ [extracellular space] + D-Xylose [extracellular space] → H+ [cytosol] + D-Xylose [cytosol] | several | - | LGNGDG_00261 or LGNGDG_00456 | -
Acetoin transport via ABC system | R Acetoin [extracellular space] + ATP [cytosol] + H2O [cytosol] → R Acetoin [cytosol] + ADP [cytosol] + H+ [cytosol] + Phosphate [cytosol] | several | - | LGNGDG_04022 or (LGNGDG_04022 and LGNGDG_04333) | -
Acetoin efflux  via ABC system | R Acetoin [cytosol] + ATP [cytosol] + H2O [cytosol] → R Acetoin [extracellular space] + ADP [cytosol] + H+ [cytosol] + Phosphate [cytosol] | several | - | LGNGDG_04022 and LGNGDG_04333 | -
Cobalt (Co+2) transport via diffusion (extracellular to cytoplasm) | Co2+ [cytosol] ⇌ Co2+ [extracellular space] | several | - | LGNGDG_01702 | -
Cobalt transport via ABC system | ATP [cytosol] + Co2+ [extracellular space] + H2O [cytosol] → ADP [cytosol] + Co2+ [cytosol] + H+ [cytosol] + Phosphate [cytosol] | several | - | LGNGDG_03639 | -
Copper transport via ABC system | ATP [cytosol] + Copper [extracellular space] + H2O [cytosol] → ADP [cytosol] + Copper [cytosol] + H+ [cytosol] + Phosphate [cytosol] | several | 3.6.3.4 | LGNGDG_01405 | -
Copper export via ATPase | ATP [cytosol] + Copper [cytosol] + H2O [cytosol] → ADP [cytosol] + Copper [extracellular space] + H+ [cytosol] + Phosphate [cytosol] | several | 3.6.3.4 | LGNGDG_01405 or (LGNGDG_01405 and LGNGDG_01915) | -
D-ribose transport via ABC system | ATP [cytosol] + H2O [cytosol] + D-Ribose [extracellular space] → ADP [cytosol] + H+ [cytosol] + Phosphate [cytosol] + D-Ribose [cytosol] | several | 3.6.3.17 | LGNGDG_02184 or (LGNGDG_01076 and LGNGDG_02976) or (LGNGDG_01642 and LGNGDG_02185) or (LGNGDG_00798 and LGNGDG_00799 and LGNGDG_03533) or (LGNGDG_01017 and LGNGDG_01425 and LGNGDG_01426) or (LGNGDG_01423 and LGNGDG_01424 and LGNGDG_01425) or (LGNGDG_01641 and LGNGDG_02184 and LGNGDG_02185) or (LGNGDG_01642 and LGNGDG_02185 and LGNGDG_02975) or (LGNGDG_02185 and LGNGDG_02975 and LGNGDG_02976) | -
D ribose transport out via ABC system | ATP [cytosol] + H2O [cytosol] + D-Ribose [cytosol] → ADP [cytosol] + H+ [cytosol] + Phosphate [cytosol] + D-Ribose [extracellular space] | several | - | LGNGDG_02185 and LGNGDG_02975 and LGNGDG_02976 | -
Zinc transport out via antiport | H+ [extracellular space] + Potassium [extracellular space] + Zinc [cytosol] → H+ [cytosol] + Potassium [cytosol] + Zinc [extracellular space] | several | - | LGNGDG_00019 | -
Zinc transport via ABC system | ATP [cytosol] + H2O [cytosol] + Zinc [extracellular space] → ADP [cytosol] + H+ [cytosol] + Phosphate [cytosol] + Zinc [cytosol] | several | 3.6.3.5 | LGNGDG_04591 | -
Boundary reactions, cytosol, both ways: Arsenite; Hydrogen.
Boundary reactions, extracellular space, both ways: Dihydroxyacetone; 1-deoxy-D-xylulose.
Boundary reactions, cytosol, leaves the system: Staphyloferrin B.

Genes: LGNGDG_01669, LGNGDG_01670, LGNGDG_04022, LGNGDG_04333, LGNGDG_00435, LGNGDG_01835, LGNGDG_00541, LGNGDG_01437, LGNGDG_01816, LGNGDG_03101, LGNGDG_03103, LGNGDG_00261, LGNGDG_00456, LGNGDG_01207, LGNGDG_01208, LGNGDG_01210, LGNGDG_04102, LGNGDG_04494, LGNGDG_00019, LGNGDG_00549, LGNGDG_04354, LGNGDG_01702, LGNGDG_03639, LGNGDG_04345, LGNGDG_01405, LGNGDG_01915, LGNGDG_03444, LGNGDG_01042, LGNGDG_02888, LGNGDG_03252, LGNGDG_04873, LGNGDG_04555, LGNGDG_01385, LGNGDG_01386, LGNGDG_01671, LGNGDG_02224, LGNGDG_03428, LGNGDG_02582, LGNGDG_00006, LGNGDG_02012, LGNGDG_00798, LGNGDG_00799, LGNGDG_03533, LGNGDG_01017, LGNGDG_01425, LGNGDG_01426, LGNGDG_01423, LGNGDG_01424, LGNGDG_00216, LGNGDG_00432, LGNGDG_03768, LGNGDG_00955, LGNGDG_05046, LGNGDG_01773, LGNGDG_00803, LGNGDG_01015, LGNGDG_01016, LGNGDG_00318, LGNGDG_00571, LGNGDG_01931, LGNGDG_03906, LGNGDG_04969, LGNGDG_00802, LGNGDG_02001, LGNGDG_00700, LGNGDG_00260, LGNGDG_01032, LGNGDG_03536, LGNGDG_04357, LGNGDG_04358, LGNGDG_01351, LGNGDG_02746, LGNGDG_02512, LGNGDG_03541, LGNGDG_00898, LGNGDG_04373, LGNGDG_00888, LGNGDG_00889, LGNGDG_00890, LGNGDG_01713, LGNGDG_00612, LGNGDG_00970, LGNGDG_00625, LGNGDG_01748, LGNGDG_01938, LGNGDG_01939, LGNGDG_02184, LGNGDG_01076, LGNGDG_02976, LGNGDG_01642, LGNGDG_02185, LGNGDG_01641, LGNGDG_02975, LGNGDG_01041, LGNGDG_03625, LGNGDG_02509, LGNGDG_00232, LGNGDG_03684, LGNGDG_04282, LGNGDG_04385, LGNGDG_04386, LGNGDG_04387, LGNGDG_04388, LGNGDG_01841, LGNGDG_04371, LGNGDG_04369, LGNGDG_01885, LGNGDG_02186, LGNGDG_04591